One subsystem of YT_bin_21_pep (JianfengLiu1/Biohydrogen_GEMs_iMeta), a genome-scale metabolic model of an organism or community that the file does not name: 4 reactions.
The model file names no subsystems; reactions are grouped by the subsystem or pathway that their identifiers have in BiGG, VMH, KEGG or MetaCyc, so a group may be only a fragment of its pathway.

1. FMNH2 dependent monooxygenase
   Reduced FMN + O2 + Taurine -> Aminoacetaldehyde + FMN C17H19N4O9P + H2O + H+ + Sulfite  (cytosol)
   MetaNetX MNXR99498

2. Aminoacetaldehyde oxidation
   Aminoacetaldehyde + H2O + NAD+ <-> Glycine + 2 H+ + NADH  (cytosol)
   MetaNetX MNXR95752

3. Thiosulfate Reductase, EC 2.8.1.3
   Oxidized glutathione + Hydrogen sulfide + Sulfite -> 2 Reduced glutathione + Thiosulfate  (cytosol)
   Rhea 14505, 14506; KEGG R01875; MetaNetX MNXR104963

4. Metanesulfonate reductase  NADPH2, EC 1.8.2.2
   Methanethiol + 3 H2O + 3 NADP+ <-> 4 H+ + Methanesulfonate + 3 NADPH  (cytosol)
   MetaNetX MNXR101743

Subsystem: Sulfur metabolism